One subsystem of Shewanella_sp_S8_bc8_testmultiplegenomes (TheMEMOLab/SalmonMicrobialGenomeAtlas_SMGA), a genome-scale metabolic model of Shewanella sp. S8: 11 reactions and 6 genes.

1. 6-Amino-2-oxohexanoate cyclation
   6-amino-2-oxohexanoic acid <=> 1-piperideine-2-carboxylate + H2O  (cytosol)

2. dihydrodipicolinate synthase
   L-Aspartate 4-semialdehyde + Pyruvate => 2,3-Dihydrodipicolinate + 2 H2O + H+  (cytosol)
   Genes: Shewanella_sp._S8_bc8__testmultiplegenomes.RAST.CDS.2722

3. dihydrodipicolinate reductase (NADPH), EC 1.3.1.26
   2,3-Dihydrodipicolinate + H+ + NADPH => NADP+ + 2,3,4,5-Tetrahydrodipicolinate  (cytosol)
   Genes: Shewanella_sp._S8_bc8__testmultiplegenomes.RAST.CDS.1878

4. diaminopimelate dehydrogenase
   2 H+ + NADPH + Ammonium + 2,3,4,5-Tetrahydrodipicolinate => meso-2,6-Diaminoheptanedioate + NADP+  (cytosol)

5. diaminopimelate decarboxylase, EC 4.1.1.20
   meso-2,6-Diaminoheptanedioate + H+ => CO2 + L-lysine  (cytosol)
   Genes: Shewanella_sp._S8_bc8__testmultiplegenomes.RAST.CDS.1297

6. diaminopimelate epimerase, EC 5.1.1.7
   LL-2,6-Diaminoheptanedioate <=> meso-2,6-Diaminoheptanedioate  (cytosol)
   Genes: Shewanella_sp._S8_bc8__testmultiplegenomes.RAST.CDS.1298

7. 2,3,4,5-Tetrahydrodipicolinate:NAD+ oxidoreductase
   NAD+ + 2,3,4,5-Tetrahydrodipicolinate <=> 2,3-Dihydrodipicolinate + H+ + NADH  (cytosol)
   Genes: Shewanella_sp._S8_bc8__testmultiplegenomes.RAST.CDS.1878

8. tetrahydrodipicolinate succinylase, EC 2.3.1.117
   H2O + Succinyl-CoA + 2,3,4,5-Tetrahydrodipicolinate => CoA + N-Succinyl-2-L-amino-6-oxoheptanedioate  (cytosol)
   Genes: Shewanella_sp._S8_bc8__testmultiplegenomes.RAST.CDS.3879

9. L-2-Amino-6-oxopimelate conversion to 2,3,4,5-Tetrahydrodipicolinate (spontaneous)
   L-2-Amino-6-oxopimelate => H2O + H+ + 2,3,4,5-Tetrahydrodipicolinate  (cytosol)

10. RXN-8243.c
   6-amino-2-oxohexanoic acid + Hydrogen peroxide => 5-Aminopentanoate + CO2 + H2O  (cytosol)

11. succinyl-diaminopimelate desuccinylase, EC 3.5.1.18
   H2O + N-Succinyl-LL-2,6-diaminoheptanedioate => LL-2,6-Diaminoheptanedioate + Succinate  (cytosol)
   Genes: Shewanella_sp._S8_bc8__testmultiplegenomes.RAST.CDS.3315

Genes: Shewanella_sp._S8_bc8__testmultiplegenomes.RAST.CDS.1297, Shewanella_sp._S8_bc8__testmultiplegenomes.RAST.CDS.1298, Shewanella_sp._S8_bc8__testmultiplegenomes.RAST.CDS.1878, Shewanella_sp._S8_bc8__testmultiplegenomes.RAST.CDS.2722, Shewanella_sp._S8_bc8__testmultiplegenomes.RAST.CDS.3315, Shewanella_sp._S8_bc8__testmultiplegenomes.RAST.CDS.3879

Subsystem: Lysine metabolism